Cyanoamino acid metabolism in Escherichia coli O111:H- (strain 11128 / EHEC)
Subsystem of Path2Models BMID000000141459, a genome-scale metabolic model of Escherichia coli O111:H- (strain 11128 / EHEC). It holds 10 reactions and 14 genes.
The model assigns no subsystems; reactions are grouped by the KEGG pathway of their KEGG reaction, so a group may be only a fragment of its pathway. Arrows are two-way because the pipeline did not curate directions.

reaction | equation | compartment | EC | gene rule | PMID
5,10-Methylenetetrahydrofolate:glycine hydroxymethyltransferase | (6R)-5,10-methylenetetrahydrofolate + H2O + glycine <=> L-serine + (6S)-5,6,7,8-tetrahydrofolate | intracellular | 2.1.2.1 | ECO111_3277 or ECO111_3643 or MetaCyc_GJCW_3381_MONOMER | -
(5-Glutamyl)-peptide:amino-acid 5-glutamyltransferase | H2O + gamma-Glutamyl-beta-cyanoalanine <=> H(+) + 3-cyano-L-alaninate + L-glutamate | intracellular | 2.3.2.2 | ECO111_4255 | -
gamma-Glutamyl-beta-aminopropiononitrile amidohydrolase | H2O + gamma-glutamyl-beta-aminopropiononitrile <=> β-aminopropionitrile + L-glutamate | intracellular | 2.3.2.2 | ECO111_4255 | -
RXN-5341.c | H2O + linamarin <=> beta-D-glucose + 2-hydroxy-2-methylpropanenitrile | intracellular | 3.2.1.21 | ECO111_2850 | -
RXN-9674.c | beta-D-glucose + (2R)-2-hydroxy-2-methylbutanenitrile <=> lotaustralin + H2O | intracellular | 3.2.1.21 | ECO111_2850 | -
RXN-9588.c | H2O + dhurrin <=> beta-D-glucose + (S)-4-hydroxymandelonitrile | intracellular | 3.2.1.-, 3.2.1.21 | ECO111_2850 | -
amygdalin beta-glucosidase | H2O + (R)-amygdalin <=> (R)-prunasin + D-glucopyranose | intracellular | 3.2.1.117, 3.2.1.21 | ECO111_2850 | -
(R)-Prunasin beta-D-glucohydrolase | H2O + (R)-prunasin <=> mandelonitrile + D-glucopyranose | intracellular | 3.2.1.118, 3.2.1.21 | ECO111_2850 | -
L-aspartate:ammonia ligase (AMP-forming) | H(+) + diphosphate(3-) + AMP + L-asparagine zwitterion <=> NH4(+) + ATP + L-aspartate(1-) | intracellular | 6.3.1.1, 6.3.5.4 | ECO111_4578 or ECO111_0693 or ECO111_2278 or ECO111_3708 or MetaCyc_GJCW_714_MONOMER or MetaCyc_GJCW_4734_MONOMER | -
L-Asparagine amidohydrolase | NH4(+) + L-aspartate(1-) <=> L-asparagine zwitterion + H2O | intracellular | 3.5.1.1, 3.5.1.38, 3.5.5.4 | ECO111_2278 or ECO111_3708 or ECO111_0693 or ECO111_4578 or MetaCyc_GJCW_925_MONOMER or MetaCyc_GJCW_2341_MONOMER or MetaCyc_GJCW_3839_MONOMER | -

Genes: ECO111_4578, ECO111_0693, ECO111_2278, ECO111_3708, MetaCyc_GJCW_714_MONOMER, MetaCyc_GJCW_4734_MONOMER, MetaCyc_GJCW_925_MONOMER, MetaCyc_GJCW_2341_MONOMER, MetaCyc_GJCW_3839_MONOMER, ECO111_3277, ECO111_3643, MetaCyc_GJCW_3381_MONOMER, ECO111_4255, ECO111_2850